Generated from BioCyc Pathway/Genome Database (SystemsBioinformatics/pub-data): PWY-6519, BIOTIN-BIOSYNTHESIS-PWY
Organism: Pseudomonas putida KT2440
11 reactions and 13 genes.
The model file names no subsystems; reactions are grouped by the subsystem or pathway that their identifiers have in BiGG, VMH, KEGG or MetaCyc, so a group may be only a fragment of its pathway.

- a malonyl-[acp] + S-adenosyl-L-methionine => a malonyl-[acp] methyl ester + S-adenosyl-L-homocysteine in the CCO-CYTOSOL. BioC (EC 2.1.1.197), encoded by PP_0365. BIOCYC: RXN-11475
- a malonyl-[acp] methyl ester + a malonyl-[acp] + H+ => a 3-oxoglutaryl-[acp] methyl ester + a soluble [acyl-carrier protein] + CO2 in the CCO-CYTOSOL. 3-oxo-glutaryl-[acp] methyl ester synthase (EC 2.3.1.41, 2.3.1.179), encoded by (PP_1916) or (PP_3303) or (PP_4175). BIOCYC: RXN-11474
- a 3-oxoglutaryl-[acp] methyl ester + NADPH + H+ => a (3R)-3-hydroxyglutaryl-[acp] methyl ester + NADP+ in the CCO-CYTOSOL. 3-oxo-glutaryl-[acp] methyl ester reductase (EC 1.1.1.100), encoded by (PP_1914) or (PP_2783) or (PP_2503) or (PP_2175) or (PP_0581). BIOCYC: RXN-11476
- a (3R)-3-hydroxyglutaryl-[acp] methyl ester => an enoylglutaryl-[acp] methyl ester + H2O in the CCO-CYTOSOL. RXN-11477 (EC 4.2.1.59), encoded by (PP_1602) or (PP_4174). BIOCYC: RXN-11477
- an enoylglutaryl-[acp] methyl ester + NADH + H+ => a glutaryl-[acp] methyl ester + NAD+ in the CCO-CYTOSOL. RXN-11478 (EC 1.3.1.9), no gene assigned. BIOCYC: RXN-11478
- a glutaryl-[acp] methyl ester + a malonyl-[acp] + H+ => a 3-oxopimeloyl-[acp] methyl ester + a soluble [acyl-carrier protein] + CO2 in the CCO-CYTOSOL. RXN-11479 (EC 2.3.1.41, 2.3.1.179), encoded by (PP_1916) or (PP_3303) or (PP_4175). BIOCYC: RXN-11479
- a 3-oxopimeloyl-[acp] methyl ester + NADPH + H+ => a (3R)-3-hydroxypimeloyl-[acp] methyl ester + NADP+ in the CCO-CYTOSOL. 3-oxo-pimeloyl-[acp] methyl ester reductase (EC 1.1.1.100), encoded by (PP_1914) or (PP_2783) or (PP_2503) or (PP_2175) or (PP_0581). BIOCYC: RXN-11480
- a (3R)-3-hydroxypimeloyl-[acp] methyl ester => an enoylpimeloyl-[acp] methyl ester + H2O in the CCO-CYTOSOL. RXN-11481 (EC 4.2.1.59), encoded by (PP_1602) or (PP_4174). BIOCYC: RXN-11481
- an enoylpimeloyl-[acp] methyl ester + NADH + H+ => a pimeloyl-[acp] methyl ester + NAD+ in the CCO-CYTOSOL. RXN-11482 (EC 1.3.1.9), no gene assigned. BIOCYC: RXN-11482
- a pimeloyl-[acp] methyl ester + H2O => a pimeloyl-[acp] + methanol + H+ in the CCO-CYTOSOL. BioH (EC 3.1.1.85), encoded by PP_0364. BIOCYC: RXN-11483
- a pimeloyl-[acp] + L-alanine + H+ => 8-amino-7-oxononanoate + a soluble [acyl-carrier protein] + CO2 in the CCO-CYTOSOL. RXN-11484 (EC 2.3.1.47), encoded by PP_0363. BIOCYC: RXN-11484

Genes: PP_1916, PP_3303, PP_4175, PP_1602, PP_4174, PP_0365, PP_1914, PP_2783, PP_2503, PP_2175, PP_0581, PP_0364, PP_0363